Organism: Rattus norvegicus
Category: Metabolite Pathway / Metabolic
Propagated by homology from SMP0024691

Summary
A triglyceride (TG, triacylglycerol, TAG, or triacylglyceride) is an ester derived from glycerol and three fatty acids. Triglycerides are the main constituents of body fat in humans and other animals, as well as vegetable fat. They are also present in the blood to enable the bidirectional transference of adipose fat and blood glucose from the liver, and are a major component of human skin oils (Wikipedia). De novo biosynthesis of triglycerides is also known as the phosphatidic acid pathway, and it is mainly associated with the liver and adipose tissue. All membrane-localized enzymes are coloured dark green in the image. First, dihydroxyacetone phosphate (or glycerone phosphate) from glycolysis is used by the cytosolic enzyme glycerol-3-phosphate dehydrogenase [NAD(+)] to synthesize sn-glycerol 3-phosphate. Second, the mitochondrial outer membrane enzyme glycerol-3-phosphate acyltransferase esterifies an acyl-group to the sn-1 position of sn-glycerol 3-phosphate to form 1-acyl-sn-glycerol 3-phosphate (lysophosphatidic acid or LPA). The next three steps are localized to the endoplasmic reticulum membrane. The enzyme 1-acyl-sn-glycerol-3-phosphate acyltransferase converts LPA into phosphatidic acid (1,2-diacyl-sn-glycerol 3-phosphate) by esterifying an acyl-group to the sn-2 position of the glycerol backbone. Next, magnesium-dependent phosphatidate phosphatase catalyzes the conversion of phosphatidic acid into diacylglycerol. Last, the enzyme diacylglycerol O-acyltransferase synthesizes triacylglycerol from diacylglycerol and a fatty acyl-CoA.

Proteins
Glycerol-3-phosphate dehydrogenase [NAD(+)] (Gpd1l, D3ZAP9); Glycerol-3-phosphate acyltransferase 2, mitochondrial (Gpat2, D3ZI76); 1-acylglycerol-3-phosphate O-acyltransferase 1; Lipin 2; Diacylglycerol O-acyltransferase 1 (Dgat1, Q9ERM3)

Metabolites
Adrenoyl-CoA; Coenzyme A; DG(18:3(6Z,9Z,12Z)/20:5(5Z,8Z,11Z,14Z,17Z)/0:0); Dihydroxyacetone phosphate; Eicosapentaenoyl-CoA; Glycerol 3-phosphate; Hydrogen Ion; LPA(18:3(6Z,9Z,12Z)/0:0); NAD; NADH; PA(18:3(6Z,9Z,12Z)/20:5(5Z,8Z,11Z,14Z,17Z)); Phosphate; TG(18:3(6Z,9Z,12Z)/20:5(5Z,8Z,11Z,14Z,17Z)/22:4(7Z,10Z,13Z,16Z)); Water; gamma-Linolenoyl-CoA

Reactions
1. NADH + Dihydroxyacetone phosphate + Hydrogen Ion => NAD + Glycerol 3-phosphate; catalysed by Glycerol-3-phosphate dehydrogenase [NAD(+)], cytoplasmic (Gpd1l)
2. gamma-Linolenoyl-CoA + Glycerol 3-phosphate => Coenzyme A + LPA(18:3(6Z,9Z,12Z)/0:0); catalysed by Glycerol-3-phosphate acyltransferase 2, mitochondrial (Gpat2)
3. Transport: LPA(18:3(6Z,9Z,12Z)/0:0) [Mitochondrial Outer Membrane] => LPA(18:3(6Z,9Z,12Z)/0:0) [Endoplasmic Reticulum Membrane]
4. Eicosapentaenoyl-CoA + LPA(18:3(6Z,9Z,12Z)/0:0) => Coenzyme A + PA(18:3(6Z,9Z,12Z)/20:5(5Z,8Z,11Z,14Z,17Z)); catalysed by 1-acylglycerol-3-phosphate O-acyltransferase 1
5. Water + PA(18:3(6Z,9Z,12Z)/20:5(5Z,8Z,11Z,14Z,17Z)) => Phosphate + DG(18:3(6Z,9Z,12Z)/20:5(5Z,8Z,11Z,14Z,17Z)/0:0); catalysed by Lipin 2
6. DG(18:3(6Z,9Z,12Z)/20:5(5Z,8Z,11Z,14Z,17Z)/0:0) + Adrenoyl-CoA => Coenzyme A + TG(18:3(6Z,9Z,12Z)/20:5(5Z,8Z,11Z,14Z,17Z)/22:4(7Z,10Z,13Z,16Z)); catalysed by Diacylglycerol O-acyltransferase (Dgat1)

Linked pathways
Glycolysis via Dihydroxyacetone phosphate

References
PMID 15057822, PMID 22673903

Pathway: De Novo Triacylglycerol Biosynthesis TG(18:3(6Z,9Z,12Z)/20:5(5Z,8Z,11Z,14Z,17Z)/22:4(7Z,10Z,13Z,16Z)) (SMP0091043, PW092063)